urea degradation I in Isoalcanivorax pacificus
Subsystem of Alcanivorax-pacificus (paromita98/RECONSTRUCTION-OF-GENOME-SCALE-METABOLIC-MODEL), a genome-scale metabolic model of Isoalcanivorax pacificus. It holds 3 reactions and 3 genes.

1. Urea:carbon-dioxide ligase (ADP-forming) (rxn00560_c0), EC 6.3.4.6, 3.5.1.45
   ATP + H2CO3 + Urea → Phosphate + H+ + Allophanate + ADP  (cytosol)
   Genes: NZ_CP004387_1_1924425_1922467

2. Urea-1-carboxylate amidohydrolase (rxn00002_c0), EC 3.5.1.54
   H2O + 3 H+ + Allophanate → 2 CO2 + 2 NH3  (cytosol)
   Genes: NZ_CP004387_1_2765040_2763331 or NZ_CP004387_1_578790_580481

3. Urea carboxylase (rxn12897_c0), EC 6.3.4.6, 3.5.1.45
   H2O + CO2 + ATP + Urea → Phosphate + 2 H+ + Allophanate + ADP  (cytosol)
   Genes: NZ_CP004387_1_1924425_1922467